Blood group biosynthesis in Homo sapiens
Subsystem of ecModel_batch (SysBioChalmers/EnzymeConstrained_humanModels), a genome-scale metabolic model of Homo sapiens. It holds 57 reactions and 15 genes.

reaction | equation | compartment | EC | gene rule | PMID
(No1) | LacCer pool [Golgi apparatus] + UDP-N-acetylglucosamine [Golgi apparatus] + 0.00029869 prot_Q9BYG0 [extracellular] → H+ [Golgi apparatus] + lc3Cer [Golgi apparatus] + UDP [Golgi apparatus] | several | - | B3GNT5 | -
(No1) | lc3Cer [Golgi apparatus] + UDP-galactose [Golgi apparatus] + 5.4616e-08 prot_Q9Y2C3 [extracellular] → H+ [Golgi apparatus] + lc4Cer [Golgi apparatus] + UDP [Golgi apparatus] | several | - | B3GALT5 | -
(arm) | GDP-L-fucose + lc4Cer → pmet_HMR_8262 | Golgi apparatus | - | FUT1 or FUT2 | -
(No1) | 2.6558e-08 prot_P19526 [extracellular] + pmet_HMR_8262 [Golgi apparatus] → GDP [Golgi apparatus] + H+ [Golgi apparatus] + type I H glycolipid [Golgi apparatus] | several | - | FUT1 | -
HMR_8263 | type I H glycolipid + UDP-N-acetyl-D-galactosamine → H+ + type I A glycolipid + UDP | Golgi apparatus | - | ABO or ENSG00000281879 | -
(arm) | GDP-L-fucose + type I A glycolipid → pmet_HMR_8264 | Golgi apparatus | - | FUT5 or FUT6 or FUT3 | -
(No1) | 3.4636e-05 prot_Q11128 [extracellular] + pmet_HMR_8264 [Golgi apparatus] → fucacgalfucgalacglcgalgluside heparan sulfate [Golgi apparatus] + GDP [Golgi apparatus] + H+ [Golgi apparatus] | several | - | FUT5 | -
(No2) | 3.4636e-05 prot_P51993 [extracellular] + pmet_HMR_8264 [Golgi apparatus] → fucacgalfucgalacglcgalgluside heparan sulfate [Golgi apparatus] + GDP [Golgi apparatus] + H+ [Golgi apparatus] | several | - | FUT6 | -
(No3) | 3.4636e-05 prot_P21217 [extracellular] + pmet_HMR_8264 [Golgi apparatus] → fucacgalfucgalacglcgalgluside heparan sulfate [Golgi apparatus] + GDP [Golgi apparatus] + H+ [Golgi apparatus] | several | - | FUT3 | -
HMR_8267 | type I H glycolipid + UDP-galactose → H+ + type I B glycolipid + UDP | Golgi apparatus | 2.4.1.40 | ABO or ENSG00000281879 | -
(arm) | GDP-L-fucose + type I B glycolipid → pmet_HMR_8268 | Golgi apparatus | - | FUT5 or FUT6 or FUT3 | -
(No1) | 3.4636e-05 prot_Q11128 [extracellular] + pmet_HMR_8268 [Golgi apparatus] → fucgalfucgalacglcgalgluside heparan sulfate [Golgi apparatus] + GDP [Golgi apparatus] + H+ [Golgi apparatus] | several | - | FUT5 | -
(No2) | 3.4636e-05 prot_P51993 [extracellular] + pmet_HMR_8268 [Golgi apparatus] → fucgalfucgalacglcgalgluside heparan sulfate [Golgi apparatus] + GDP [Golgi apparatus] + H+ [Golgi apparatus] | several | - | FUT6 | -
(No3) | 3.4636e-05 prot_P21217 [extracellular] + pmet_HMR_8268 [Golgi apparatus] → fucgalfucgalacglcgalgluside heparan sulfate [Golgi apparatus] + GDP [Golgi apparatus] + H+ [Golgi apparatus] | several | - | FUT3 | -
(arm) | GDP-L-fucose + type I H glycolipid → pmet_HMR_8271 | Golgi apparatus | - | FUT5 or FUT6 or FUT3 | -
(No1) | 3.4636e-05 prot_Q11128 [extracellular] + pmet_HMR_8271 [Golgi apparatus] → GDP [Golgi apparatus] + glycolipid [Golgi apparatus] | several | - | FUT5 | -
(No2) | 3.4636e-05 prot_P51993 [extracellular] + pmet_HMR_8271 [Golgi apparatus] → GDP [Golgi apparatus] + glycolipid [Golgi apparatus] | several | - | FUT6 | -
(No3) | 3.4636e-05 prot_P21217 [extracellular] + pmet_HMR_8271 [Golgi apparatus] → GDP [Golgi apparatus] + glycolipid [Golgi apparatus] | several | - | FUT3 | -
(No2) | 0.039683 prot_Q10981 [extracellular] + pmet_HMR_8262 [Golgi apparatus] → GDP [Golgi apparatus] + H+ [Golgi apparatus] + type I H glycolipid [Golgi apparatus] | several | - | FUT2 | -
(arm) | GDP-L-fucose + lc4Cer → pmet_HMR_8274 | Golgi apparatus | - | FUT5 or FUT6 or FUT3 | -
(No1) | 3.4636e-05 prot_Q11128 [extracellular] + pmet_HMR_8274 [Golgi apparatus] → GDP [Golgi apparatus] + glycolipid [Golgi apparatus] + H+ [Golgi apparatus] | several | - | FUT5 | -
(No2) | 3.4636e-05 prot_P51993 [extracellular] + pmet_HMR_8274 [Golgi apparatus] → GDP [Golgi apparatus] + glycolipid [Golgi apparatus] + H+ [Golgi apparatus] | several | - | FUT6 | -
(No3) | 3.4636e-05 prot_P21217 [extracellular] + pmet_HMR_8274 [Golgi apparatus] → GDP [Golgi apparatus] + glycolipid [Golgi apparatus] + H+ [Golgi apparatus] | several | - | FUT3 | -
(arm) | CMP-N-acetylneuraminate + lc4Cer → pmet_HMR_8318 | Golgi apparatus | - | ST3GAL4 or ST3GAL3 | -
(No1) | 0.00047081 prot_Q11206 [extracellular] + pmet_HMR_8318 [Golgi apparatus] → acngalacglcgalgluside heparan sulfate [Golgi apparatus] + CMP [Golgi apparatus] | several | - | ST3GAL4 | -
(No2) | 8.6806e-06 prot_Q11203 [extracellular] + pmet_HMR_8318 [Golgi apparatus] → acngalacglcgalgluside heparan sulfate [Golgi apparatus] + CMP [Golgi apparatus] | several | - | ST3GAL3 | -
(No1) | lc3Cer [Golgi apparatus] + UDP-galactose [Golgi apparatus] + 0.0015694 prot_Q9Y2A9 [extracellular] → H+ [Golgi apparatus] + lactoneotetraosylceramide [Golgi apparatus] + UDP [Golgi apparatus] | several | - | B3GNT3 | -
(No1) | lactoneotetraosylceramide [Golgi apparatus] + UDP-N-acetylglucosamine [Golgi apparatus] + 0.0015694 prot_Q9NY97 [extracellular] → H+ [Golgi apparatus] + nLc5Cer [Golgi apparatus] + UDP [Golgi apparatus] | several | - | B3GNT2 | -
(No1) | nLc5Cer [Golgi apparatus] + UDP-galactose [Golgi apparatus] + 0.0015694 prot_Q9Y2A9 [extracellular] → nLc6Cer [cytosol] + UDP [Golgi apparatus] | several | - | B3GNT3 | -
UDP-GlcNac:Betagal Beta-1, 3-N-Acetylglucosaminyltransferase 3, Golgi Apparatus (No1) | nLc5Cer [Golgi apparatus] + UDP-galactose [Golgi apparatus] + 0.0015694 prot_Q9Y2A9 [extracellular] → H+ [Golgi apparatus] + nLc6Cer [Golgi apparatus] + UDP [Golgi apparatus] | several | - | B3GNT3 | -
(arm) | GDP-L-fucose + nLc6Cer → pmet_HMR_8291 | Golgi apparatus | - | FUT1 or FUT2 | -
(No1) | 2.6558e-08 prot_P19526 [extracellular] + pmet_HMR_8291 [Golgi apparatus] → GDP [Golgi apparatus] + H+ [Golgi apparatus] + VI2Fuc-nLc6 [Golgi apparatus] | several | - | FUT1 | -
HMR_8292 | UDP-N-acetyl-D-galactosamine + VI2Fuc-nLc6 → acgalfucgalacglcgal14acglcgalgluside heparan sulfate + UDP | Golgi apparatus | 2.4.1.40 | ABO or ENSG00000281879 | -
(No1) | acgalfucgalacglcgal14acglcgalgluside heparan sulfate [Golgi apparatus] + UDP-galactose [Golgi apparatus] + 0.0015694 prot_Q9Y2A9 [extracellular] → galacgalfucgalacglcgal14acglcgalgluside heparan sulfate [Golgi apparatus] + UDP [Golgi apparatus] | several | - | B3GNT3 | -
(arm) | galacgalfucgalacglcgal14acglcgalgluside heparan sulfate + GDP-L-fucose → pmet_HMR_8294 | Golgi apparatus | - | FUT1 or FUT2 | -
(No1) | 2.6558e-08 prot_P19526 [extracellular] + pmet_HMR_8294 [Golgi apparatus] → fucgalacgalfucgalacglcgal14acglcgalgluside heparan sulfate [Golgi apparatus] + GDP [Golgi apparatus] | several | - | FUT1 | -
(No2) | 0.039683 prot_Q10981 [extracellular] + pmet_HMR_8294 [Golgi apparatus] → fucgalacgalfucgalacglcgal14acglcgalgluside heparan sulfate [Golgi apparatus] + GDP [Golgi apparatus] | several | - | FUT2 | -
(No2) | 0.039683 prot_Q10981 [extracellular] + pmet_HMR_8291 [Golgi apparatus] → GDP [Golgi apparatus] + H+ [Golgi apparatus] + VI2Fuc-nLc6 [Golgi apparatus] | several | - | FUT2 | -
(arm) | 2 GDP-L-fucose + nLc6Cer → pmet_HMR_8301 | Golgi apparatus | - | FUT1 or FUT2 | -
(No1) | 2.6558e-08 prot_P19526 [extracellular] + pmet_HMR_8301 [Golgi apparatus] → fucfucgalacglcgalacglcgal14acglcgalgluside heparan sulfate [Golgi apparatus] + 2 GDP [Golgi apparatus] | several | - | FUT1 | -
(No2) | 0.079365 prot_Q10981 [extracellular] + pmet_HMR_8301 [Golgi apparatus] → fucfucgalacglcgalacglcgal14acglcgalgluside heparan sulfate [Golgi apparatus] + 2 GDP [Golgi apparatus] | several | - | FUT2 | -
(No1) | nLc6Cer [Golgi apparatus] + UDP-N-acetylglucosamine [Golgi apparatus] + 0.0015694 prot_Q9NY97 [extracellular] → H+ [Golgi apparatus] + nLc7Cer [Golgi apparatus] + UDP [Golgi apparatus] | several | - | B3GNT2 | -
(No1) | nLc7Cer [Golgi apparatus] + UDP-galactose [Golgi apparatus] + 0.0015694 prot_Q9Y2A9 [extracellular] → H+ [Golgi apparatus] + nLc8Cer [Golgi apparatus] + UDP [Golgi apparatus] | several | - | B3GNT3 | -
(No1) | nLc6Cer [Golgi apparatus] + UDP-N-acetylglucosamine [Golgi apparatus] + 0.003781 prot_Q8N0V5 [extracellular] → G00077 [Golgi apparatus] + H+ [Golgi apparatus] + UDP [Golgi apparatus] | several | - | GCNT2 | -
(No1) | G00077 [Golgi apparatus] + UDP-galactose [Golgi apparatus] + 0.0015694 prot_Q9Y2A9 [extracellular] → iso-nLc8Cer [cytosol] + UDP [Golgi apparatus] | several | - | B3GNT3 | -
UDP-GlcNac:Betagal Beta-1, 3-N-Acetylglucosaminyltransferase 3, Golgi Apparatus (No1) | G00077 [Golgi apparatus] + UDP-galactose [Golgi apparatus] + 0.0015694 prot_Q9Y2A9 [extracellular] → H+ [Golgi apparatus] + UDP [Golgi apparatus] + I-Antigen [Golgi apparatus] | several | - | B3GNT3 | -
Galactoside 2-Alpha-L-Fucosyltransferase 1 (No1) | 2 GDP-L-fucose [Golgi apparatus] + I-Antigen [Golgi apparatus] + 2.6558e-08 prot_P19526 [extracellular] → fucfucgalacglcgalacglcgal14acglcgalgluside heparan sulfate [Golgi apparatus] + 2 GDP [Golgi apparatus] + 2 H+ [Golgi apparatus] | several | - | FUT1 | -
(No1) | CMP-N-acetylneuraminate [Golgi apparatus] + nLc6Cer [Golgi apparatus] + 0.00047081 prot_Q9Y274 [extracellular] → CMP [Golgi apparatus] + H+ [Golgi apparatus] + VI3NeuAc-nLc6Cer [Golgi apparatus] | several | - | ST3GAL6 | -
(arm) | GDP-L-fucose + lactoneotetraosylceramide → pmet_HMR_8280 | Golgi apparatus | - | FUT1 or FUT2 | -
(No1) | 2.6558e-08 prot_P19526 [extracellular] + pmet_HMR_8280 [Golgi apparatus] → GDP [Golgi apparatus] + H+ [Golgi apparatus] + type II H glycolipid [Golgi apparatus] | several | - | FUT1 | -
HMR_8284 | type II H glycolipid + UDP-N-acetyl-D-galactosamine → acgalfuc12gal14acglcgalgluside heparan sulfate + H+ + UDP | Golgi apparatus | 2.4.1.40 | ABO or ENSG00000281879 | -
(No1) | acgalfuc12gal14acglcgalgluside heparan sulfate [Golgi apparatus] + UDP-galactose [Golgi apparatus] + 0.0015694 prot_Q9Y2A9 [extracellular] → galacgalfuc12gal14acglcgalgluside heparan sulfate [Golgi apparatus] + UDP [Golgi apparatus] | several | - | B3GNT3 | -
(arm) | galacgalfuc12gal14acglcgalgluside heparan sulfate + GDP-L-fucose → pmet_HMR_8286 | Golgi apparatus | - | FUT1 or FUT2 | -
(No1) | 2.6558e-08 prot_P19526 [extracellular] + pmet_HMR_8286 [Golgi apparatus] → GDP [Golgi apparatus] + type III H glycolipid [Golgi apparatus] | several | - | FUT1 | -
(No2) | 0.039683 prot_Q10981 [extracellular] + pmet_HMR_8286 [Golgi apparatus] → GDP [Golgi apparatus] + type III H glycolipid [Golgi apparatus] | several | - | FUT2 | -
(No2) | 0.039683 prot_Q10981 [extracellular] + pmet_HMR_8280 [Golgi apparatus] → GDP [Golgi apparatus] + H+ [Golgi apparatus] + type II H glycolipid [Golgi apparatus] | several | - | FUT2 | -
(No1) | CMP-N-acetylneuraminate [Golgi apparatus] + lactoneotetraosylceramide [Golgi apparatus] + 0.00047081 prot_Q9Y274 [extracellular] → CMP [Golgi apparatus] + H+ [Golgi apparatus] + sialyl-3-paragloboside [Golgi apparatus] | several | - | ST3GAL6 | -